One subsystem of 1382925.3 (emmamglass/reconstructor), a genome-scale metabolic model of Helicobacter pylori oki673: 3 reactions and 1 gene.
The model file names no subsystems; reactions are grouped by the subsystem or pathway that their identifiers have in BiGG, VMH, KEGG or MetaCyc, so a group may be only a fragment of its pathway.

- Limonene + NADPH + O2 + H+ -> (-)-trans-Carveol + H2O + NADP in the cytosol. (-)-Limonene,NADPH:oxygen oxidoreductase (6-hydroxylating) (EC 1.14.13.48), encoded by ag:AAC25032.
- NADP + (-)-trans-Carveol <-> Carvol + NADPH + H+ in the cytosol. Carveol Dehydrogenase (EC 1.1.1.243), encoded by ag:AAC25032.
- NADPH + O2 + H+ + Limonene -> Perillyl alcohol + H2O + NADP in the cytosol. (-)-Limonene,NADPH:oxygen oxidoreductase (7-hydroxylating) (EC 1.14.13.49), encoded by ag:AAC25032.

Subsystem: Monoterpenoid biosynthesis